One subsystem of filtered-Reactions.tbl (DriesClose/Validation-PaRMMoSaHN), a genome-scale metabolic model of an organism or community that the file does not name: 10 reactions and 6 genes.

1. UTP:alpha-D-glucose-1-phosphate uridylyltransferase, EC 2.7.7.64, 2.7.7.9
   UTP + Glucose-1-phosphate ⇌ PPi + UDP-glucose  (cytosol)
   Genes: HFBJIN_06170 or HFBJIN_08905 or HFBJIN_23445

2. alpha-D-Glucose 1-phosphate 1,6-phosphomutase, EC 5.4.2.2, 2.7.5.1
   Glucose-1-phosphate ⇌ D-glucose-6-phosphate  (cytosol)
   Genes: HFBJIN_05355

3. D-glucose-6-phosphate aldose-ketose-isomerase, EC 5.3.1.9
   D-glucose-6-phosphate ⇌ D-fructose-6-phosphate  (cytosol)
   Genes: HFBJIN_01820

4. beta-D-Glucose 6-phosphate ketol-isomerase, EC 5.3.1.9
   beta-D-Glucose 6-phosphate ⇌ D-fructose-6-phosphate  (cytosol)
   Genes: HFBJIN_01820

5. alpha-D-Glucose 6-phosphate ketol-isomerase, EC 5.3.1.9
   D-glucose-6-phosphate ⇌ beta-D-Glucose 6-phosphate  (cytosol)
   Genes: HFBJIN_01820

6. alpha-D-glucose 1,6-phosphomutase, EC 5.4.2.2, 2.7.5.1
   Glucose-1-phosphate ⇌ beta-D-Glucose 6-phosphate  (cytosol)
   Genes: HFBJIN_05355

7. D-Ribose 1,5-phosphomutase, EC 5.4.2.7, 2.7.5.6
   Ribose 1-phosphate ⇌ ribose-5-phosphate  (cytosol)
   Genes: HFBJIN_05355 or HFBJIN_16230

8. alpha-D-Hexose 1-phosphate 1,6-phosphomutase, EC 5.4.2.2, 2.7.5.1
   alpha-D-Hexose 1-phosphate ⇌ alpha-D-Hexose 6-phosphate  (cytosol)
   Genes: HFBJIN_05355

9. D-Ribose 1,5-phosphomutase, EC 5.4.2.7, 2.7.5.6
   Ribose 1-phosphate ⇌ alpha-D-Ribose 5-phosphate  (cytosol)
   Genes: HFBJIN_05355 or HFBJIN_16230

10. alpha-D-Glucose 6-phosphate ketol-isomerase, EC 5.3.1.9
   6-O-phosphonato-alpha-D-glucopyranose ⇌ 6-O-phosphonato-beta-D-fructofuranose  (cytosol)
   Genes: HFBJIN_01820

Genes: HFBJIN_06170, HFBJIN_08905, HFBJIN_23445, HFBJIN_01820, HFBJIN_05355, HFBJIN_16230

Subsystem: sucrose degradation II (sucrose synthase)